# Metabolic pathways - Rhodococcus sp. AH-ZY2 (part 7 of 9)
KEGG pathway rhoy01100
Organism: Rhodococcus sp. AH-ZY2 (Prokaryotes > Bacteria > Actinomycetota > Rhodococcus)
Derived from the reference map by orthology, which does not show that the pathway is active here.

[Further reactions]
Acetate <=> Acetyl-CoA. ATP + Acetate + CoA <=> ADP + Acetyl-CoA + Orthophosphate (R00229, EC 6.2.1.13). Catalysed by acetate---CoA ligase (ADP-forming): QNA09_28015.
Acetate <=> Acetyl adenylate. ATP + Acetate <=> Diphosphate + Acetyl adenylate (R00316, EC 6.2.1.1). Catalysed by acetyl-CoA synthetase: QNA09_02665, QNA09_09095, acsA, acs.
Acetyl adenylate <=> Acetyl-CoA. Acetyl adenylate + CoA <=> AMP + Acetyl-CoA (R00236, EC 6.2.1.1). Catalysed by acetyl-CoA synthetase: QNA09_02665, QNA09_09095, acsA, acs.
Acetaldehyde <=> Acetate. Acetaldehyde + NAD+ + H2O <=> Acetate + NADH + H+ (R00710, EC 1.2.1.3). Catalysed by aldehyde dehydrogenase (NAD+): QNA09_02605, QNA09_03500, QNA09_07245, QNA09_12120, QNA09_19875, QNA09_21675, QNA09_21850.
Acetaldehyde <=> Acetate. Acetaldehyde + NADP+ + H2O <=> Acetate + NADPH + H+ (R00711, EC 1.2.1.-). Catalysed by aldehyde dehydrogenase: QNA09_16005.
Acetyl phosphate <=> Acetate. Acetyl phosphate + H2O <=> Acetate + Orthophosphate (R00317, EC 3.6.1.7). Catalysed by acylphosphatase: QNA09_08865.
Pyruvate <=> (S)-Lactate. (S)-Lactate + NAD+ <=> Pyruvate + NADH + H+ (R00703, EC 1.1.1.27). Catalysed by L-lactate dehydrogenase: QNA09_09915.
Pyruvate <=> L-Cysteine. L-Cysteine + H2O <=> Hydrogen sulfide + Pyruvate + Ammonia (R00782, EC 4.4.1.1, 4.4.1.13). Catalysed by cystathionine gamma-lyase: QNA09_13900; cysteine-S-conjugate beta-lyase: QNA09_03010.
L-Cystine <=> Thiocysteine. L-Cystine + H2O <=> Pyruvate + Ammonia + Thiocysteine (R02408, EC 4.4.1.1, 4.4.1.13). Catalysed by cystathionine gamma-lyase: QNA09_13900; cysteine-S-conjugate beta-lyase: QNA09_03010.
D-Alanine <=> D-Alanyl-D-alanine. ATP + 2 D-Alanine <=> ADP + Orthophosphate + D-Alanyl-D-alanine (R01150, EC 6.3.2.4). Catalysed by D-alanine-D-alanine ligase: QNA09_13895.
Pyruvate <=> Mercaptopyruvate. Mercaptopyruvate + Thioredoxin <=> Hydrogen sulfide + Pyruvate + Thioredoxin disulfide (R03105, EC 2.8.1.2). Catalysed by thiosulfate/3-mercaptopyruvate sulfurtransferase: QNA09_03335, QNA09_07495, QNA09_14965.
Pyruvate <=> Acetate. Pyruvate + Ubiquinone + H2O <=> Acetate + Ubiquinol + CO2 (R03145, EC 1.2.5.1). Catalysed by pyruvate dehydrogenase (quinone): QNA09_20280.
L-Cysteine + [Enzyme]-cysteine <=> [Enzyme]-S-sulfanylcysteine. [Enzyme]-cysteine + L-Cysteine <=> [Enzyme]-S-sulfanylcysteine + L-Alanine (R07460, EC 2.8.1.7). Catalysed by cysteine desulfurase: QNA09_04950, QNA09_14110.
3-Sulfino-L-alanine <=> Hypotaurine. 3-Sulfino-L-alanine <=> Hypotaurine + CO2 (R02466, EC 4.1.1.15). Catalysed by glutamate decarboxylase: QNA09_23455.
Taurine <=> L-Cysteate. L-Cysteate <=> Taurine + CO2 (R01682, EC 4.1.1.15). Catalysed by glutamate decarboxylase: QNA09_23455.
Phosphoenolpyruvate <=> Pyruvate. Nucleoside triphosphate + Pyruvate <=> NDP + Phosphoenolpyruvate (R02320, EC 2.7.1.40). Catalysed by pyruvate kinase: QNA09_11975, pyk.
Phosphoenolpyruvate <=> Enolpyruvoyl-2-diphospho-5'-guanosine. Phosphoenolpyruvate + GTP <=> Enolpyruvoyl-2-diphospho-5'-guanosine + Diphosphate (R12646, EC 2.7.7.105). Catalysed by 2-phospho-L-lactate/phosphoenolpyruvate guanylyltransferase: cofC.
Enolpyruvoyl-2-diphospho-5'-guanosine <=> Dehydro coenzyme F420-0. Enolpyruvoyl-2-diphospho-5'-guanosine + 7,8-Didemethyl-8-hydroxy-5-deazariboflavin <=> GMP + Dehydro coenzyme F420-0 (R12648, EC 2.7.8.28). Catalysed by LPPG:FO 2-phospho-L-lactate transferase: cofD.
Dehydro coenzyme F420-0 <=> Coenzyme F420-0. Coenzyme F420-0 + FMN <=> Dehydro coenzyme F420-0 + Reduced FMN (R12720, EC 1.3.8.17). Catalysed by dehydro coenzyme F420 reductase / coenzyme F420-0:L-glutamate ligase / coenzyme F420-1:gamma-L-glutamate ligase: QNA09_14855.
Oxaloacetate <=> L-Aspartate. L-Aspartate + H2O + Oxygen <=> Oxaloacetate + Ammonia + Hydrogen peroxide (R00357, EC 1.4.3.16). Catalysed by L-aspartate oxidase: QNA09_12700.
2-Oxoglutarate <=> Succinyl-CoA. 2-Oxoglutarate + CoA + NAD+ <=> Succinyl-CoA + CO2 + NADH + H+ (R08549, EC 1.2.1.105). Catalysed by dihydrolipoyl dehydrogenase: lpdA; 2-oxoglutarate dehydrogenase E2 component (dihydrolipoamide succinyltransferase): QNA09_26515; multifunctional 2-oxoglutarate metabolism enzyme: QNA09_06285.
D-Glutamate <=> D-Glutamine. D-Glutamine + H2O <=> D-Glutamate + Ammonia (R01579, EC 3.5.1.2). Catalysed by phosphoribosylformylglycinamidine synthase subunit PurQ / glutaminase: purQ.
(3S)-Citramalyl-CoA <=> (S)-2-Methylmalate. Succinyl-CoA + (S)-2-Methylmalate <=> Succinate + (3S)-Citramalyl-CoA (R03154, EC 2.8.3.22). Catalysed by itaconate CoA-transferase: QNA09_20125.
Lanosterol <=> 4,4-Dimethyl-5alpha-cholesta-8,14,24-trien-3beta-ol. Lanosterol + 6 Reduced ferredoxin + 6 H+ + 3 Oxygen <=> 4,4-Dimethyl-5alpha-cholesta-8,14,24-trien-3beta-ol + Formate + 6 Oxidized ferredoxin + 4 H2O (R12323, EC 1.14.15.36). Catalysed by sterol 14alpha-demethylase: QNA09_03530.
2-Hydroxy-2,4-pentadienoate <=> 2-Hydroxy-6-oxoocta-2,4,7-trienoate. 2-Hydroxy-6-oxoocta-2,4,7-trienoate + H2O <=> 2-Hydroxy-2,4-pentadienoate + Acrylic acid (R05362, EC 3.7.1.9). Catalysed by 2-hydroxymuconate-semialdehyde hydrolase: QNA09_06850.
2-Methylpropanoyl-CoA <=> 2-Methylprop-2-enoyl-CoA. 2-Methylpropanoyl-CoA + Acceptor <=> 2-Methylprop-2-enoyl-CoA + Reduced acceptor (R02661, EC 1.3.8.5, 1.3.8.7). Catalysed by acyl-CoA dehydrogenase: QNA09_02680, QNA09_05415, QNA09_14465, QNA09_16415, QNA09_20135, QNA09_20155, QNA09_20895, QNA09_21135, QNA09_21790, QNA09_21885, QNA09_23010, QNA09_25365, QNA09_27995; short-chain 2-methylacyl-CoA dehydrogenase: QNA09_15925.
2-Methylprop-2-enoyl-CoA <=> (S)-3-Hydroxyisobutyryl-CoA. 2-Methylprop-2-enoyl-CoA + H2O <=> (S)-3-Hydroxyisobutyryl-CoA (R04224, EC 4.2.1.17). Catalysed by enoyl-CoA hydratase: QNA09_07545, QNA09_14185; 3-hydroxyacyl-CoA dehydrogenase / enoyl-CoA hydratase / 3-hydroxybutyryl-CoA epimerase: QNA09_26295, QNA09_28145, QNA09_29050.
(S)-3-Hydroxyisobutyrate <=> (S)-Methylmalonate semialdehyde. (S)-3-Hydroxyisobutyrate + NAD+ <=> (S)-Methylmalonate semialdehyde + NADH + H+ (R05066, EC 1.1.1.31). Catalysed by 3-hydroxyisobutyrate dehydrogenase: mmsB (QNA09_07540).
(S)-Methylmalonate semialdehyde <=> Propanoyl-CoA. (S)-Methylmalonate semialdehyde + CoA + NAD+ <=> Propanoyl-CoA + CO2 + NADH + H+ (R00935, EC 1.2.1.27). Catalysed by malonate-semialdehyde dehydrogenase (acetylating) / methylmalonate-semialdehyde dehydrogenase: QNA09_07525.
(S)-Methylmalonate semialdehyde <=> Methylmalonate. (S)-Methylmalonate semialdehyde + NAD+ + H2O <=> Methylmalonate + NADH + H+ (R03869, EC 1.2.1.3). Catalysed by aldehyde dehydrogenase (NAD+): QNA09_02605, QNA09_03500, QNA09_07245, QNA09_12120, QNA09_19875, QNA09_21675, QNA09_21850.
(S)-Methylmalonate semialdehyde <=> L-3-Aminoisobutanoate. L-3-Aminoisobutanoate + 2-Oxoglutarate <=> (S)-Methylmalonate semialdehyde + L-Glutamate (R04188, EC 2.6.1.22). Catalysed by 4-aminobutyrate aminotransferase / (S)-3-amino-2-methylpropionate transaminase / 5-aminovalerate transaminase: gabT.
2-Methylpropanoyl-CoA <=> [Dihydrolipoyllysine-residue (2-methylpropanoyl)transferase] S-(2-methylpropanoyl)dihydrolipoyllysine. 2-Methylpropanoyl-CoA + Enzyme N6-(dihydrolipoyl)lysine <=> CoA + [Dihydrolipoyllysine-residue (2-methylpropanoyl)transferase] S-(2-methylpropanoyl)dihydrolipoyllysine (R02662, EC 2.3.1.168). Catalysed by 2-oxoisovalerate dehydrogenase E2 component (dihydrolipoyl transacylase): QNA09_07460.
D-Phenylalanine <=> Phenylpyruvate. D-Phenylalanine + H2O + Quinone <=> Phenylpyruvate + Ammonia + Hydroquinone (R01374, EC 1.4.5.1). Catalysed by D-amino-acid dehydrogenase: QNA09_17570.
Phenylpyruvate <=> 2-Hydroxyphenylacetate. Phenylpyruvate + Oxygen <=> 2-Hydroxyphenylacetate + CO2 (R01372, EC 1.13.11.27). Catalysed by 4-hydroxyphenylpyruvate dioxygenase: hppD.
2-Phenylacetamide <=> Phenylacetic acid. 2-Phenylacetamide + H2O <=> Phenylacetic acid + Ammonia (R02540, EC 3.5.1.4). Catalysed by amidase: QNA09_13695, QNA09_14150, QNA09_21595.
Phenylacetic acid <=> Phenylacetaldehyde. Phenylacetaldehyde + NAD+ + H2O <=> Phenylacetic acid + NADH + H+ (R02536, EC 1.2.1.39). Catalysed by phenylacetaldehyde dehydrogenase: QNA09_15955.
Benzene-1,2,4-triol <=> 2-Maleylacetate. Benzene-1,2,4-triol + Oxygen <=> 2-Maleylacetate (R03891, EC 1.13.11.37). Catalysed by hydroxyquinol 1,2-dioxygenase: QNA09_06800.
Benzene-1,2,4-triol <=> 3-Hydroxy-cis,cis-muconate. Benzene-1,2,4-triol + Oxygen <=> 3-Hydroxy-cis,cis-muconate (R04061, EC 1.13.11.37). Catalysed by hydroxyquinol 1,2-dioxygenase: QNA09_06800.
2,5-Dihydroxybenzoate <=> Maleylpyruvate. 2,5-Dihydroxybenzoate + Oxygen <=> Maleylpyruvate (R02656, EC 1.13.11.4). Catalysed by gentisate 1,2-dioxygenase: QNA09_06635.
Maleylpyruvate <=> 3-Fumarylpyruvate (R03868, EC 5.2.1.4). Catalysed by maleylpyruvate isomerase: QNA09_06645.
3-Fumarylpyruvate <=> Fumarate + Pyruvate. 3-Fumarylpyruvate + H2O <=> Fumarate + Pyruvate (R01085, EC 3.7.1.5). Catalysed by acylpyruvate hydrolase: QNA09_06640.
L-Phenylalanine <=> 2-Phenylacetamide. L-Phenylalanine + Oxygen <=> 2-Phenylacetamide + CO2 (R00698, EC 1.11.1.21). Catalysed by catalase-peroxidase: katG (QNA09_23515).
4-Hydroxyphenylacetaldehyde <=> 4-Hydroxyphenylacetate. 4-Hydroxyphenylacetaldehyde + NAD+ + H2O <=> 4-Hydroxyphenylacetate + NADH + H+ (R02695, EC 1.2.1.39). Catalysed by phenylacetaldehyde dehydrogenase: QNA09_15955.
4-Hydroxyphenylacetate <=> 3,4-Dihydroxyphenylacetate. 4-Hydroxyphenylacetate + Oxygen + NADH + H+ <=> 3,4-Dihydroxyphenylacetate + NAD+ + H2O (R02698, EC 1.14.14.9). Catalysed by 4-hydroxyphenylacetate 3-monooxygenase: QNA09_05795, QNA09_17785, QNA09_21495.
Mandelonitrile <=> Prunasin. Prunasin + H2O <=> Mandelonitrile + D-Glucose (R02558, EC 3.2.1.21). Catalysed by beta-glucosidase: QNA09_12675.
Prunasin <=> Amygdalin. Prunasin + D-Glucose <=> Amygdalin + H2O (R02985, EC 3.2.1.21). Catalysed by beta-glucosidase: QNA09_12675.
Quercetin <=> Isoquercitrin. Isoquercitrin + H2O <=> Quercetin + beta-D-Glucose (R13065, EC 3.2.1.21). Catalysed by beta-glucosidase: QNA09_12675.
4-Coumaryl alcohol <=> p-Hydroxyphenyl lignin (R04007, EC 1.11.1.21). Catalysed by catalase-peroxidase: katG.
Coniferyl alcohol <=> Guaiacyl lignin (R02596, EC 1.11.1.21). Catalysed by catalase-peroxidase: katG.
Sinapyl alcohol <=> Syringyl lignin (R03919, EC 1.11.1.21). Catalysed by catalase-peroxidase: katG.
Itaconate <=> Itaconyl-CoA. ATP + Itaconate + CoA <=> ADP + Orthophosphate + Itaconyl-CoA (R02404, EC 6.2.1.5). Catalysed by succinyl-CoA synthetase alpha subunit: sucD; succinyl-CoA synthetase beta subunit: sucC.
Itaconate <=> Itaconyl-CoA. Succinyl-CoA + Itaconate <=> Succinate + Itaconyl-CoA (R02407, EC 2.8.3.-). Catalysed by itaconate CoA-transferase: QNA09_20125.
D-Fructose 6-phosphate <=> D-Fructose 1,6-bisphosphate. Diphosphate + D-Fructose 6-phosphate <=> Orthophosphate + D-Fructose 1,6-bisphosphate (R00764, EC 2.7.1.90). Catalysed by ATP-dependent phosphofructokinase / diphosphate-dependent phosphofructokinase: QNA09_14050.
GTP <=> GMP. GTP + H2O <=> GMP + Diphosphate (R00426, EC 3.6.1.9). Catalysed by nucleoside triphosphate diphosphatase: QNA09_05050.
GTP <=> Guanosine 3'-diphosphate 5'-triphosphate. ATP + GTP <=> AMP + Guanosine 3'-diphosphate 5'-triphosphate (R00429, EC 2.7.6.5). Catalysed by GTP diphosphokinase / guanosine-3',5'-bis(diphosphate) 3'-diphosphatase: QNA09_10085; GTP pyrophosphokinase: QNA09_02600, QNA09_20675.
Guanosine 3'-diphosphate 5'-triphosphate <=> Guanosine 3',5'-bis(diphosphate). Guanosine 3'-diphosphate 5'-triphosphate + H2O <=> Guanosine 3',5'-bis(diphosphate) + Orthophosphate (R03409, EC 3.6.1.11, 3.6.1.40). Catalysed by exopolyphosphatase / guanosine-5'-triphosphate,3'-diphosphate pyrophosphatase: QNA09_05220, QNA09_16980.
Guanosine 3',5'-bis(diphosphate) <=> GDP. Guanosine 3',5'-bis(diphosphate) + H2O <=> GDP + Diphosphate (R00336, EC 3.1.7.2). Catalysed by GTP diphosphokinase / guanosine-3',5'-bis(diphosphate) 3'-diphosphatase: QNA09_10085.
GDP <=> GTP. GTP + Pyruvate <=> GDP + Phosphoenolpyruvate (R00430, EC 2.7.1.40). Catalysed by pyruvate kinase: QNA09_11975, pyk.
GTP <=> 3',5'-Cyclic GMP. GTP <=> 3',5'-Cyclic GMP + Diphosphate (R00434, EC 4.6.1.1). Catalysed by adenylate cyclase: QNA09_17700, QNA09_19960, QNA09_20745.
Guanosine <=> Guanine. Guanosine + H2O <=> Guanine + D-Ribose (R01677, EC 3.2.2.1). Catalysed by purine nucleosidase: QNA09_02970.
Guanine <=> GMP. GMP + Diphosphate <=> Guanine + 5-Phospho-alpha-D-ribose 1-diphosphate (R01229, EC 2.4.2.8). Catalysed by hypoxanthine phosphoribosyltransferase: hpt (QNA09_00930).
Xanthosine <=> Xanthine. Xanthosine + H2O <=> Xanthine + D-Ribose (R02143, EC 3.2.2.1). Catalysed by purine nucleosidase: QNA09_02970.
Xanthine <=> Xanthosine 5'-phosphate. Xanthosine 5'-phosphate + Diphosphate <=> Xanthine + 5-Phospho-alpha-D-ribose 1-diphosphate (R02142, EC 2.4.2.8). Catalysed by hypoxanthine phosphoribosyltransferase: hpt.
Xanthosine 5'-phosphate <=> Xanthosine. Xanthosine 5'-phosphate + H2O <=> Xanthosine + Orthophosphate (R02719, EC 3.1.3.5). Catalysed by 5'-nucleotidase: QNA09_25750; 5'-nucleotidase: QNA09_17855; 5'/3'-nucleotidase: QNA09_17285.
Xanthosine <=> Xanthine. Xanthosine + Orthophosphate <=> Xanthine + alpha-D-Ribose 1-phosphate (R02297, EC 2.4.2.1). Catalysed by purine-nucleoside phosphorylase: QNA09_15155.
dGTP <=> dGMP. dGTP + H2O <=> dGMP + Diphosphate (R01855, EC 3.6.1.-). Catalysed by XTP/dITP diphosphohydrolase: rdgB (QNA09_07930).
dGTP <=> Deoxyguanosine. dGTP + H2O <=> Deoxyguanosine + Triphosphate (R01856, EC 3.1.5.1). Catalysed by dGTPase: QNA09_13640.
Deoxyguanosine <=> dGMP. dGMP + H2O <=> Deoxyguanosine + Orthophosphate (R01968, EC 3.1.3.5). Catalysed by 5'-nucleotidase: QNA09_25750; 5'-nucleotidase: QNA09_17855; 5'/3'-nucleotidase: QNA09_17285.
Deoxyguanosine <=> Guanine. Deoxyguanosine + Orthophosphate <=> Guanine + 2-Deoxy-D-ribose 1-phosphate (R01969, EC 2.4.2.1). Catalysed by purine-nucleoside phosphorylase: QNA09_15155.
Dihydrofolate <=> Folate. Dihydrofolate + NAD+ <=> Folate + NADH + H+ (R02235, EC 1.5.1.3). Catalysed by dihydrofolate reductase: QNA09_04415, QNA09_27920.
Folate <=> Tetrahydrofolate. Tetrahydrofolate + 2 NAD+ <=> Folate + 2 NADH + 2 H+ (R00937, EC 1.5.1.3). Catalysed by dihydrofolate reductase: QNA09_04415, QNA09_27920.
Tetrahydrofolate <=> 10-Formyltetrahydrofolate. 10-Formyltetrahydrofolate + H2O <=> Formate + Tetrahydrofolate (R00944, EC 3.5.1.10). Catalysed by formyltetrahydrofolate deformylase: purU (QNA09_17160).
Folinic acid <=> 5,10-Methenyltetrahydrofolate. ATP + Folinic acid + H+ <=> ADP + Orthophosphate + 5,10-Methenyltetrahydrofolate (R02301, EC 6.3.3.2). Catalysed by 5-formyltetrahydrofolate cyclo-ligase: QNA09_04685.
Tetrahydrofolate <=> 10-Formyltetrahydrofolate. L-Methionyl-tRNA + 10-Formyltetrahydrofolate <=> Tetrahydrofolate + N-Formylmethionyl-tRNA (R03940, EC 2.1.2.9). Catalysed by methionyl-tRNA formyltransferase: fmt (QNA09_10705).
Tetrahydrofolate <=> 5,10-Methenyltetrahydrofolate. 5'-Phosphoribosylglycinamide + 5,10-Methenyltetrahydrofolate + H2O <=> 5'-Phosphoribosyl-N-formylglycinamide + Tetrahydrofolate (R04326, EC 2.1.2.2). Catalysed by phosphoribosylglycinamide formyltransferase 1: purN.
Folate <=> Tetrahydrofolate. Tetrahydrofolate + 2 NADP+ <=> Folate + 2 NADPH + 2 H+ (R00940, EC 1.5.1.3). Catalysed by dihydrofolate reductase: QNA09_04415, QNA09_27920.
Dihydrofolate <=> Folate. Dihydrofolate + NADP+ <=> Folate + NADPH + H+ (R02236, EC 1.5.1.3). Catalysed by dihydrofolate reductase: QNA09_04415, QNA09_27920.
L-Methionine <=> Methanethiol. O-Acetyl-L-homoserine + Methanethiol <=> L-Methionine + Acetate (R00651, EC 2.5.1.49). Catalysed by O-acetylhomoserine (thiol)-lyase: QNA09_15305, QNA09_20770.
Methanethiol <=> Hydrogen sulfide. Methanethiol + Oxygen + H2O <=> Hydrogen sulfide + Formaldehyde + Hydrogen peroxide (R01851, EC 1.8.3.4). Catalysed by methanethiol oxidase: QNA09_08020.
Thiosulfate <=> Sulfite. Thiosulfate + Cyanide ion <=> Sulfite + Thiocyanate (R01931, EC 2.8.1.1). Catalysed by thiosulfate/3-mercaptopyruvate sulfurtransferase: QNA09_03335, QNA09_07495, QNA09_14965.
Adenylyl sulfate <=> P1,P4-Bis(5'-adenosyl)tetraphosphate. Adenylyl sulfate + ATP <=> Sulfate + P1,P4-Bis(5'-adenosyl)tetraphosphate (R01618, EC 2.7.7.53). Catalysed by ATP adenylyltransferase: QNA09_10000.
AMP <=> Adenosine. ATP + Adenosine <=> ADP + AMP (R00185, EC 2.7.1.20). Catalysed by adenosine kinase: QNA09_13280.
Adenosine <=> Adenine. Adenosine + H2O <=> Adenine + D-Ribose (R01245, EC 3.2.2.1). Catalysed by purine nucleosidase: QNA09_02970.
Adenosine <=> Adenine. Adenosine + Orthophosphate <=> Adenine + alpha-D-Ribose 1-phosphate (R01561, EC 2.4.2.1). Catalysed by purine-nucleoside phosphorylase: QNA09_15155; purine-nucleoside/S-methyl-5'-thioadenosine phosphorylase / adenosine deaminase: pgeF.
AMP <=> Adenine. AMP + Diphosphate <=> Adenine + 5-Phospho-alpha-D-ribose 1-diphosphate (R00190, EC 2.4.2.7). Catalysed by adenine phosphoribosyltransferase: QNA09_10080.
P1,P4-Bis(5'-adenosyl)tetraphosphate <=> ADP. ADP + ATP <=> Orthophosphate + P1,P4-Bis(5'-adenosyl)tetraphosphate (R00126, EC 2.7.7.53). Catalysed by ATP adenylyltransferase: QNA09_10000.
ATP <=> AMP. ATP + H2O <=> AMP + Diphosphate (R00087, EC 3.6.1.9). Catalysed by nucleoside triphosphate diphosphatase: QNA09_05050.
ATP <=> 3',5'-Cyclic AMP. ATP <=> 3',5'-Cyclic AMP + Diphosphate (R00089, EC 4.6.1.1). Catalysed by adenylate cyclase: QNA09_17700, QNA09_19960, QNA09_20745.
3',5'-Cyclic AMP <=> AMP. 3',5'-Cyclic AMP + H2O <=> AMP (R00191, EC 3.1.4.53). Catalysed by 3',5'-cyclic-AMP phosphodiesterase: QNA09_06795.
dATP <=> dADP. dATP + Pyruvate <=> dADP + Phosphoenolpyruvate (R01138, EC 2.7.1.40). Catalysed by pyruvate kinase: QNA09_11975, pyk.
dADP <=> dAMP. ATP + dAMP <=> ADP + dADP (R01547, EC 2.7.4.3). Catalysed by adenylate kinase: QNA09_15725.
dAMP <=> Deoxyadenosine. dAMP + H2O <=> Deoxyadenosine + Orthophosphate (R02088, EC 3.1.3.5). Catalysed by 5'-nucleotidase: QNA09_25750; 5'-nucleotidase: QNA09_17855; 5'/3'-nucleotidase: QNA09_17285.
Deoxyadenosine <=> Deoxyinosine. Deoxyadenosine + H2O <=> Deoxyinosine + Ammonia (R02556, EC 3.5.4.4). Catalysed by adenosine deaminase: QNA09_15235.
Deoxyadenosine <=> Adenine. Deoxyadenosine + Orthophosphate <=> Adenine + 2-Deoxy-D-ribose 1-phosphate (R02557, EC 2.4.2.1). Catalysed by purine-nucleoside phosphorylase: QNA09_15155.
Dimethyl sulfone <=> Methanesulfonic acid. Dimethyl sulfone + 2 Reduced FMN + 2 Oxygen <=> Methanesulfonic acid + Formaldehyde + 2 FMN + 2 H2O (R10203, EC 1.14.14.35). Catalysed by dimethylsulfone monooxygenase: sfnG (QNA09_22835).
Methanesulfonic acid <=> Sulfite. Methanesulfonic acid + Reduced FMN + Oxygen <=> FMN + Sulfite + H2O + Formaldehyde (R10206, EC 1.14.14.34, 1.14.14.5). Catalysed by FMN reductase: QNA09_07115, QNA09_22840; alkanesulfonate monooxygenase: QNA09_22810.
Methanethiol <=> Dimethyl sulfide. S-Adenosyl-L-methionine + Methanethiol <=> S-Adenosyl-L-homocysteine + Dimethyl sulfide (R11546, EC 2.1.1.334). Catalysed by methanethiol S-methyltransferase: QNA09_04235.
Cob(I)yrinate a,c diamide <=> Adenosyl cobyrinate a,c diamide. Cob(I)yrinate a,c diamide + ATP <=> Adenosyl cobyrinate a,c diamide + Triphosphate (R05220, EC 2.5.1.17). Catalysed by cob(I)alamin adenosyltransferase: QNA09_07740; cob(I)alamin adenosyltransferase: cobO.
1-(5'-Phosphoribosyl)-5-amino-4-imidazolecarboxamide <=> 5-Amino-4-imidazolecarboxyamide. 1-(5'-Phosphoribosyl)-5-amino-4-imidazolecarboxamide + Diphosphate <=> 5-Amino-4-imidazolecarboxyamide + 5-Phospho-alpha-D-ribose 1-diphosphate (R04378, EC 2.4.2.7). Catalysed by adenine phosphoribosyltransferase: QNA09_10080.
Inosine <=> Hypoxanthine. Inosine + H2O <=> Hypoxanthine + D-Ribose (R01770, EC 3.2.2.1). Catalysed by purine nucleosidase: QNA09_02970.
Hypoxanthine <=> Adenine. Adenine + H2O <=> Hypoxanthine + Ammonia (R01244, EC 3.5.4.2). Catalysed by adenine deaminase: QNA09_06355.
Hypoxanthine <=> Deoxyinosine. Deoxyinosine + Orthophosphate <=> Hypoxanthine + 2-Deoxy-D-ribose 1-phosphate (R02748, EC 2.4.2.1). Catalysed by purine-nucleoside phosphorylase: QNA09_15155.
IMP <=> Hypoxanthine. IMP + Diphosphate <=> Hypoxanthine + 5-Phospho-alpha-D-ribose 1-diphosphate (R01132, EC 2.4.2.8). Catalysed by hypoxanthine phosphoribosyltransferase: hpt.
IMP <=> GMP. IMP + Ammonia + NADP+ <=> GMP + NADPH + H+ (R01134, EC 1.7.1.7). Catalysed by GMP reductase: QNA09_11635.
Dimethylallyl diphosphate <=> tRNA containing 6-isopentenyladenosine. Dimethylallyl diphosphate + tRNA adenine <=> Diphosphate + tRNA containing 6-isopentenyladenosine (R01122, EC 2.5.1.75). Catalysed by tRNA dimethylallyltransferase: miaA (QNA09_09545).
3-Methyl-2-oxobutanoic acid <=> L-Valine. L-Valine + Pyruvate <=> 3-Methyl-2-oxobutanoic acid + L-Alanine (R01215, EC 2.6.1.66). Catalysed by alanine-synthesizing transaminase: QNA09_18395.
3-Methyl-2-oxobutanoic acid <=> L-Valine. L-Valine + H2O + NAD+ <=> 3-Methyl-2-oxobutanoic acid + Ammonia + NADH + H+ (R01434, EC 1.4.1.23). Catalysed by valine dehydrogenase (NAD+): QNA09_13385.
3-Methyl-2-oxobutanoic acid <=> [Dihydrolipoyllysine-residue (2-methylpropanoyl)transferase] S-(2-methylpropanoyl)dihydrolipoyllysine. 3-Methyl-2-oxobutanoic acid + Enzyme N6-(lipoyl)lysine <=> [Dihydrolipoyllysine-residue (2-methylpropanoyl)transferase] S-(2-methylpropanoyl)dihydrolipoyllysine + CO2 (R01701, EC 1.2.4.4). Catalysed by 2-oxoisovalerate dehydrogenase E1 component subunit alpha: pdhA; 2-oxoisovalerate dehydrogenase E1 component subunit beta: QNA09_07465; 2-oxoisovalerate dehydrogenase E1 component: QNA09_19720.
2-Oxobutanoate <=> 2-(alpha-Hydroxypropyl)thiamine diphosphate. 2-Oxobutanoate + Thiamin diphosphate <=> 2-(alpha-Hydroxypropyl)thiamine diphosphate + CO2 (R10996, EC 1.2.4.4). Catalysed by 2-oxoisovalerate dehydrogenase E1 component subunit alpha: pdhA; 2-oxoisovalerate dehydrogenase E1 component subunit beta: QNA09_07465; 2-oxoisovalerate dehydrogenase E1 component: QNA09_19720.
2-(alpha-Hydroxypropyl)thiamine diphosphate <=> Enzyme N6-(S-propyldihydrolipoyl)lysine. 2-(alpha-Hydroxypropyl)thiamine diphosphate + Enzyme N6-(lipoyl)lysine <=> Enzyme N6-(S-propyldihydrolipoyl)lysine + Thiamin diphosphate (R10997, EC 1.2.4.4). Catalysed by 2-oxoisovalerate dehydrogenase E1 component subunit alpha: pdhA; 2-oxoisovalerate dehydrogenase E1 component subunit beta: QNA09_07465; 2-oxoisovalerate dehydrogenase E1 component: QNA09_19720.
(S)-3-Methyl-2-oxopentanoic acid <=> [Dihydrolipoyllysine-residue (2-methylpropanoyl)transferase] S-(2-methylbutanoyl)dihydrolipoyllysine. (S)-3-Methyl-2-oxopentanoic acid + Enzyme N6-(lipoyl)lysine <=> [Dihydrolipoyllysine-residue (2-methylpropanoyl)transferase] S-(2-methylbutanoyl)dihydrolipoyllysine + CO2 (R04225, EC 1.2.4.4). Catalysed by 2-oxoisovalerate dehydrogenase E1 component subunit alpha: pdhA; 2-oxoisovalerate dehydrogenase E1 component subunit beta: QNA09_07465; 2-oxoisovalerate dehydrogenase E1 component: QNA09_19720.
(S)-2-Methylbutanoyl-CoA <=> [Dihydrolipoyllysine-residue (2-methylpropanoyl)transferase] S-(2-methylbutanoyl)dihydrolipoyllysine. (S)-2-Methylbutanoyl-CoA + Enzyme N6-(dihydrolipoyl)lysine <=> CoA + [Dihydrolipoyllysine-residue (2-methylpropanoyl)transferase] S-(2-methylbutanoyl)dihydrolipoyllysine (R03174, EC 2.3.1.168). Catalysed by 2-oxoisovalerate dehydrogenase E2 component (dihydrolipoyl transacylase): QNA09_07460.
D-Fructose <=> D-Fructose 6-phosphate. ATP + D-Fructose <=> ADP + D-Fructose 6-phosphate (R00760, EC 2.7.1.4). Catalysed by fructokinase: QNA09_05725.
D-Fructose 1-phosphate <=> Glycerone phosphate. D-Fructose 1-phosphate <=> Glycerone phosphate + D-Glyceraldehyde (R02568, EC 4.1.2.13). Catalysed by fructose-bisphosphate aldolase, class II: fbaA.
D-Fructose 1-phosphate <=> D-Fructose 1,6-bisphosphate. ATP + D-Fructose 1-phosphate <=> ADP + D-Fructose 1,6-bisphosphate (R13203, EC 2.7.1.56). Catalysed by 1-phosphofructokinase: pfkB (QNA09_09575), QNA09_17280.
D-Fructose <=> D-Fructose 1-phosphate. Protein N(pi)-phospho-L-histidine + D-Fructose <=> Protein histidine + D-Fructose 1-phosphate (R03232, EC 2.7.1.202). Catalysed by fructose PTS system EIIBC or EIIC component: QNA09_09570.
alpha-D-Glucose <=> beta-D-Glucose (R01602, EC 5.1.3.3). Catalysed by aldose 1-epimerase: QNA09_03965.
beta-D-Glucose <=> beta-D-Glucose 6-phosphate. ATP + beta-D-Glucose <=> ADP + beta-D-Glucose 6-phosphate (R01600, EC 2.7.1.2). Catalysed by glucokinase: QNA09_13165, QNA09_19855, QNA09_22505.
beta-D-Glucose <=> beta-D-Glucose 6-phosphate. Polyphosphate + beta-D-Glucose <=> Polyphosphate + beta-D-Glucose 6-phosphate (R02187, EC 2.7.1.63). Catalysed by polyphosphate glucokinase: QNA09_09765.
CTP <=> CMP. CTP + H2O <=> CMP + Diphosphate (R00515, EC 3.6.1.9, 3.6.1.-). Catalysed by nucleoside triphosphate diphosphatase: QNA09_05050; nucleoside triphosphate pyrophosphatase: QNA09_14945.
CMP <=> Cytidine. CMP + H2O <=> Cytidine + Orthophosphate (R00511, EC 3.1.3.5). Catalysed by 5'-nucleotidase: QNA09_25750; 5'-nucleotidase: QNA09_17855; 5'/3'-nucleotidase: QNA09_17285.
Cytidine <=> Uridine. Cytidine + H2O <=> Uridine + Ammonia (R01878, EC 3.5.4.5). Catalysed by cytidine deaminase: QNA09_15245.
Uracil <=> Cytosine. Cytosine + H2O <=> Uracil + Ammonia (R00974, EC 3.5.4.1). Catalysed by cytosine/creatinine deaminase: QNA09_10305.
Uracil <=> Pseudouridine 5'-phosphate. Uracil + D-Ribose 5-phosphate <=> Pseudouridine 5'-phosphate + H2O (R01055, EC 4.2.1.70). Catalysed by pseudouridylate synthase: QNA09_06780.
CDP <=> CMP. ATP + CMP <=> ADP + CDP (R00512, EC 2.7.4.25). Catalysed by CMP/dCMP kinase: cmk (QNA09_11780).
dCTP <=> dUTP. dCTP + H2O <=> dUTP + Ammonia (R02325, EC 3.5.4.13). Catalysed by dCTP deaminase: dcd (QNA09_18845).
dUDP <=> dUMP. ATP + dUMP <=> ADP + dUDP (R02098, EC 2.7.4.9). Catalysed by dTMP kinase: QNA09_14805.
Cadaverine <=> 5-Aminopentanal. Cadaverine + H2O + Oxygen <=> 5-Aminopentanal + Ammonia + Hydrogen peroxide (R06740, EC 1.4.3.21). Catalysed by primary-amine oxidase: QNA09_26235.
L-Serine <=> L-Cysteine. L-Serine + Hydrogen sulfide <=> L-Cysteine + H2O (R00891, EC 4.2.1.22). Catalysed by cystathionine beta-synthase: QNA09_05310.
L-Serine <=> 5,10-Methylenetetrahydromethanopterin. L-Serine + 5,6,7,8-Tetrahydromethanopterin <=> 5,10-Methylenetetrahydromethanopterin + Glycine + H2O (R09099, EC 2.1.2.1). Catalysed by glycine hydroxymethyltransferase: glyA.
Chitobiose <=> N-Acetyl-D-glucosamine. Chitobiose + H2O <=> 2 N-Acetyl-D-glucosamine (R00022, EC 3.2.1.52). Catalysed by beta-N-acetylhexosaminidase: QNA09_19800.
Uroporphyrinogen I <=> Coproporphyrinogen I. Uroporphyrinogen I <=> Coproporphyrinogen I + 4 CO2 (R04972, EC 4.1.1.37). Catalysed by uroporphyrinogen decarboxylase: hemE.
Protoporphyrin <=> Magnesium protoporphyrin. ATP + Protoporphyrin + Magnesium cation + H2O <=> ADP + Orthophosphate + Magnesium protoporphyrin + 2 H+ (R03877, EC 6.6.1.1). Catalysed by magnesium chelatase subunit D: QNA09_18070; magnesium chelatase subunit I: QNA09_04530.
Heme <=> Heme O. Heme + H2O + trans,trans-Farnesyl diphosphate <=> Heme O + Diphosphate (R07411, EC 2.5.1.141). Catalysed by heme o synthase: QNA09_10845.
Heme O <=> Heme A. Heme O + H2O + 2 Acceptor <=> Heme A + 2 Reduced acceptor (R07412, EC 1.17.99.9). Catalysed by heme a synthase: QNA09_10860.
Heme <=> Biliverdin. Heme + 6 Reduced ferredoxin + 3 Oxygen + 6 H+ <=> Biliverdin + Fe2+ + CO + 6 Oxidized ferredoxin + 3 H2O (R11579, EC 1.14.15.20). Catalysed by heme oxygenase (biliverdin-producing, ferredoxin): QNA09_11140.
Hydroxyproline <=> L-1-Pyrroline-3-hydroxy-5-carboxylate. Hydroxyproline + NAD+ <=> L-1-Pyrroline-3-hydroxy-5-carboxylate + NADH + H+ (R03291, EC 1.5.1.2). Catalysed by pyrroline-5-carboxylate reductase: proC.
Hydroxyproline <=> L-1-Pyrroline-3-hydroxy-5-carboxylate. Hydroxyproline + NADP+ <=> L-1-Pyrroline-3-hydroxy-5-carboxylate + NADPH + H+ (R03293, EC 1.5.1.2). Catalysed by pyrroline-5-carboxylate reductase: proC.
alpha-D-Ribose 1-phosphate <=> D-Ribose 5-phosphate (R01057, EC 5.4.2.2). Catalysed by phosphoglucomutase: pgm.
UMP <=> UTP. UTP + H2O <=> UMP + Diphosphate (R00662, EC 3.6.1.9, 3.6.1.-). Catalysed by nucleoside triphosphate diphosphatase: QNA09_05050; nucleoside triphosphate pyrophosphatase: QNA09_14945.
UMP <=> Uridine. UMP + H2O <=> Uridine + Orthophosphate (R00963, EC 3.1.3.5). Catalysed by 5'-nucleotidase: QNA09_25750; 5'-nucleotidase: QNA09_17855; 5'/3'-nucleotidase: QNA09_17285.
UMP <=> Uracil. UMP + Diphosphate <=> Uracil + 5-Phospho-alpha-D-ribose 1-diphosphate (R00966, EC 2.4.2.9). Catalysed by uracil phosphoribosyltransferase: upp (QNA09_15170); pyrimidine operon attenuation protein / uracil phosphoribosyltransferase: pyrR (QNA09_10625).
Thiamin diphosphate <=> Thiamin monophosphate. Thiamin diphosphate + H2O <=> Thiamin monophosphate + Orthophosphate (R00615, EC 3.6.1.-). Catalysed by ribosome biogenesis GTPase / thiamine phosphate phosphatase: rsgA.
Thiamin diphosphate <=> Thiamin triphosphate. Thiamin diphosphate + ADP <=> Thiamin triphosphate + AMP (R11319, EC 2.7.4.3). Catalysed by adenylate kinase: QNA09_15725.
Inositol 1-phosphate <=> myo-Inositol. Inositol 1-phosphate + H2O <=> myo-Inositol + Orthophosphate (R01185, EC 3.1.3.25). Catalysed by myo-inositol-1(or 4)-monophosphatase: QNA09_09770, QNA09_12610.
1-Phosphatidyl-D-myo-inositol <=> Phosphatidyl-myo-inositol monomannoside. GDP-D-mannose + 1-Phosphatidyl-D-myo-inositol <=> GDP + Phosphatidyl-myo-inositol monomannoside (R12038, EC 2.4.1.345). Catalysed by phosphatidyl-myo-inositol alpha-mannosyltransferase: QNA09_10015.
Triacylated phosphatidyl-myo-inositol monomannoside <=> Triacylated phosphatidyl-myo-inositol dimannoside. GDP-D-mannose + Triacylated phosphatidyl-myo-inositol monomannoside <=> GDP + Triacylated phosphatidyl-myo-inositol dimannoside (R12041, EC 2.4.1.346). Catalysed by phosphatidyl-myo-inositol dimannoside synthase: QNA09_13190.
Triacylated phosphatidyl-myo-inositol dimannoside <=> Triacylated phosphatidyl-myo-inositol trimannoside. GDP-D-mannose + Triacylated phosphatidyl-myo-inositol dimannoside <=> GDP + Triacylated phosphatidyl-myo-inositol trimannoside (R11994, EC 2.4.1.-). Catalysed by alpha-1,6-mannosyltransferase: QNA09_25485.
Phosphatidyl-myo-inositol monomannoside <=> Phosphatidyl-myo-inositol dimannoside. GDP-D-mannose + Phosphatidyl-myo-inositol monomannoside <=> GDP + Phosphatidyl-myo-inositol dimannoside (R12040, EC 2.4.1.346). Catalysed by phosphatidyl-myo-inositol dimannoside synthase: QNA09_13190.
4-Hydroxybenzoate <=> 4-Hydroxybenzaldehyde. 4-Hydroxybenzaldehyde + NAD+ + H2O <=> 4-Hydroxybenzoate + NADH + H+ (R01293, EC 1.2.1.28). Catalysed by benzaldehyde dehydrogenase (NAD): QNA09_06555.
4-Hydroxybenzoate <=> 3,4-Dihydroxybenzoate. 4-Hydroxybenzoate + Oxygen + NADPH + H+ <=> 3,4-Dihydroxybenzoate + NADP+ + H2O (R01298, EC 1.14.13.2). Catalysed by p-hydroxybenzoate 3-monooxygenase: QNA09_22370.
2-Polyprenyl-6-methoxy-1,4-benzoquinone <=> 2-Polyprenyl-3-methyl-6-methoxy-1,4-benzoquinone. 2-Polyprenyl-6-methoxy-1,4-benzoquinone + S-Adenosyl-L-methionine <=> 2-Polyprenyl-3-methyl-6-methoxy-1,4-benzoquinone + S-Adenosyl-L-homocysteine (R08774). Catalysed by demethylmenaquinone methyltransferase / 2-methoxy-6-polyprenyl-1,4-benzoquinol methylase: QNA09_16655.
